One subsystem of AGORA2 Staphylococcus epidermidis NIH08001, a genome-scale metabolic model of Staphylococcus epidermidis NIH08001, version 2.01: 25 reactions and 35 genes.

1. Methyltransferase, EC 2.1.1.-
   5 Methyltetrahydropteroyltri L glutamate + S-Adenosyl-L-homocysteine + H+ ⇌ S-Adenosyl-L-methionine + Tetrahydropteroyltri L glutamate  (cytosol)
   Genes: HMPREF1390_RS05280 or metE
   MetaNetX MNXR29256

2. S-adenosyl-L-methionine:S-adenosyl-L-methionine 3-amino-3-carboxypropyltransferase
   3 S-Adenosyl-L-methionine ⇌ 3 5-Methylthioadenosine + 4 H+ + Nicotianamine  (cytosol)
   Genes: EQW00_RS11645 or cysK or HMPREF1390_RS00245

3. Adenosylhomocysteinase, EC 3.3.1.1
   S-Adenosyl-L-homocysteine + H2O ⇌ Adenosine + L-homocysteine  (cytosol)
   Genes: EQW00_RS04715
   MetaNetX MNXR578

4. Cystathionine Beta-Synthase, EC 4.2.1.22
   L-homocysteine + L-serine → L-cystathionine + H2O  (cytosol)
   Genes: 1155135.3.1275_8.peg or 1155135.3.2351_5.peg
   Rhea 10115; KEGG R01290; MetaNetX MNXR97019

5. Cystathionine G-Lyase, EC 4.4.1.1
   L-cystathionine + H2O → 2-Oxobutanoate + L-cysteine + Ammonium  (cytosol)
   Genes: HMPREF1390_RS05525
   Rhea 14008; KEGG R01001; MetaNetX MNXR97012

6. O-succinylhomoserine lyase (elimination), reversible, EC 4.2.99.9
   H2O + O-Succinyl-L-homoserine ⇌ 2-Oxobutanoate + H+ + Ammonium + Succinate  (cytosol)
   Genes: WP_001831348.1 or EQW00_RS11640 or HMPREF1390_RS05295
   MetaNetX MNXR84197

7. O-succinylhomoserine lyase reversible, EC 4.2.99.9
   L-cysteine + O-Succinyl-L-homoserine ⇌ L-cystathionine + H+ + Succinate  (cytosol)
   Genes: EQW00_RS11640 or WP_001831348.1 or HMPREF1390_RS05295
   MetaNetX MNXR15065

8. cystathionine b-lyase, EC 4.4.1.8
   L-cystathionine + H2O → L-homocysteine + Ammonium + Pyruvate  (cytosol)
   Genes: 1155135.3.1327_18.peg
   MetaNetX MNXR93712

9. 5 methyltetrahydropteroyltriglutamate homocysteine S methyltransferase, EC 2.1.1.14
   5 Methyltetrahydropteroyltri L glutamate + L-homocysteine → L-methionine + Tetrahydropteroyltri L glutamate  (cytosol)
   Genes: 1155135.3.1329_18.peg
   MetaNetX MNXR7613

10. Methionine Adenosyltransferase, EC 2.5.1.6
   ATP + H2O + L-methionine → S-Adenosyl-L-methionine + phosphate + Diphosphate  (cytosol)
   Genes: HMPREF1390_RS11480
   Rhea 21083; KEGG R00177; MetaNetX MNXR101407

11. L-methionine-S-oxide reductase, reversible, EC 1.8.4.13, 1.8.4.14
   L-Methionine Sulfoxide + Reduced thioredoxin ⇌ H2O + L-methionine + Oxidized thioredoxin  (cytosol)
   Genes: HMPREF1390_RS09860 or HMPREF1390_RS04050
   MetaNetX MNXR83306

12. cysteine synthase (Thiosulfate), EC 2.5.1.47
   O-Acetyl-L-serine + Reduced thioredoxin + thiosulfate(2-) ⇌ Acetate + L-cysteine + H+ + Sulfite + Oxidized thioredoxin  (cytosol)
   Genes: EQW00_RS11645 or cysK or HMPREF1390_RS00245
   MetaNetX MNXR82091

13. Cysteine Desulfhydrase, EC 4.4.1.1
   L-cysteine + H2O → Hydrogen sulfide + Ammonium + Pyruvate  (cytosol)
   Genes: HMPREF1390_RS05525 or (WP_002455910.1 or HMPREF1390_RS05290)
   MetaNetX MNXR82085

14. cysteine synthase, EC 2.5.1.47
   O-Acetyl-L-serine + Hydrogen sulfide → Acetate + L-cysteine + H+  (cytosol)
   Genes: 1155135.3.1275_8.peg or 1155135.3.2351_5.peg
   MetaNetX MNXR30965

15. O-Acetyl-L-homoserine succinate-lyase (adding cysteine), EC 2.5.1.48
   O-Acetyl-L-homoserine + L-cysteine → Acetate + L-cystathionine + H+  (cytosol)
   Genes: 1155135.3.1326.peg
   MetaNetX MNXR79604

16. 3-sulfolactate bisulfite-lyase
   3-Sulfolactate ⇌ H+ + Pyruvate + Sulfite  (cytosol)
   Genes: EQW00_RS07195

17. 3-Mercaptopyruvate:Cyanide Sulfurtransferase, EC 2.8.1.2
   3-mercaptopyruvate + Sulfite → Pyruvate + thiosulfate(2-)  (cytosol)
   Genes: HMPREF1390_RS04380 or bioB
   Rhea 21743; KEGG R03105

18. S-adenosylhomocysteine nucleosidase reversible, EC 3.2.2.9
   S-Adenosyl-L-homocysteine + H2O ⇌ Adenine + S-Ribosyl-L-homocysteine  (cytosol)
   Genes: HMPREF1390_RS10650 and HMPREF1390_RS10650
   MetaNetX MNXR579

19. S-ribosylhomocysteine cleavage enzyme, EC 4.4.1.21
   S-Ribosyl-L-homocysteine → 4,5-dihydroxy-2,3-pentanedione + L-homocysteine  (cytosol)
   Genes: HMPREF1390_RS01010 or EQW00_RS04040
   MetaNetX MNXR4623

20. homoserine O-trans-acetylase, EC 2.3.1.31
   Acetyl-CoA + L-homoserine ⇌ O-Acetyl-L-homoserine + CoA  (cytosol)
   Genes: 1155135.3.1380.peg
   MetaNetX MNXR3046

21. 3-Mercaptolactate:NAD+ Oxidoreductase, EC 1.1.1.27
   3-Mercaptolactate + NAD+ ⇌ H+ + 3-mercaptopyruvate + NADH  (cytosol)
   Genes: WP_002505057.1 or HMPREF1390_RS03525
   MetaNetX MNXR69411

22. 3-Mercaptopyruvate Sulfurtransferase, EC 2.8.1.2
   hydrogen cyanide + 3-mercaptopyruvate → H+ + Pyruvate + thiocyanate  (cytosol)
   Genes: bioB or HMPREF1390_RS04380
   KEGG R03106; MetaNetX MNXR101422

23. RE3009C
   Phosphoadenosine phosphosulfate + Reduced thioredoxin → 2 H+ + adenosine 3,5-bismonophosphate(4-) + Sulfite + Oxidized thioredoxin  (cytosol)
   Genes: HMPREF1390_RS03695 and HMPREF1390_RS03695
   MetaNetX MNXR83571

24. Serine acetyltransferase (EC 2.3.1.30)
   Acetyl-CoA + L-serine → O-Acetyl-L-serine + CoA  (cytosol)
   Genes: 1155135.3.1242_1.peg or 1155135.3.411_3.peg
   MetaNetX MNXR4808

25. L-Serine Ammonia-Lyase Ec:4.3.1.17
   L-serine → Ammonium + Pyruvate  (cytosol)
   Genes: WP_001832363.1 or (HMPREF1390_RS03220 and HMPREF1390_RS03225)
   MetaNetX MNXR84190

Subsystem: Methionine and cysteine metabolism